One subsystem of model (SysBioChalmers/EnzymeConstrained_humanModels), a genome-scale metabolic model of Homo sapiens: 10 reactions and 13 genes.

1. HMR_4078, EC 1.5.3.17
   H2O + O2 + spermine => 3-amino-propanal + H2O2 + spermidine  (cytosol)
   Genes: SMOX

2. Aldehyde Dehydrogenase (NAD+), EC 1.2.1.3
   3-amino-propanal + H2O + NADP+ => beta-alanine + 2 H+ + NADPH  (cytosol)
   Genes: ALDH3A2 or ALDH2 or ALDH1B1 or ALDH9A1 or ALDH7A1

3. HMR_4425, EC 6.3.2.11
   ATP + beta-alanine + histidine => AMP + carnosine + H+ + PPi  (cytosol)
   Genes: CARNS1
   Evidence: PMID 448355, 487087

4. HMR_4427, EC 3.4.13.3, 3.4.13.20
   carnosine + H2O => beta-alanine + histidine  (cytosol)
   Genes: CNDP2
   Evidence: PMID 2334521, 4026801

5. HMR_7993, EC 1.2.1.3
   3-amino-propanal + H2O + NAD+ => beta-alanine + 2 H+ + NADH  (cytosol)
   Genes: ALDH3A2 or ALDH2 or ALDH1B1 or ALDH9A1 or ALDH7A1

6. HMR_7991
   H2O + O2 + spermidine => 1,3-diaminopropane + 4-aminobutanal + H2O2  (cytosol)

7. HMR_4689
   4-aminobutanal + H2O + NAD+ => 4-aminobutyrate + 2 H+ + NADH  (cytosol)
   Genes: ALDH9A1

8. HMR_4174, EC 4.1.1.11, 4.1.1.15
   aspartate + H+ => beta-alanine + CO2  (cytosol)
   Genes: GAD1
   Evidence: PMID 10411630, 12887686, 1516767, 2878977, 6387051, 6707648

9. HMR_4330, EC 2.6.1.55, 2.6.1.19
   3-oxopropanoate + glutamate <=> AKG + beta-alanine  (mitochondria)
   Genes: ABAT
   Evidence: PMID 10447691, 23842, 3113494, 3132542, 4154214, 4719123, 7851425

10. HMR_4735, EC 4.2.1.17
   acrylyl-CoA + H2O <=> 3-hydroxypropionyl-CoA  (mitochondria)
   Genes: HADHA and EHHADH and ECHS1
   Evidence: PMID 10671535

Subsystem: Beta-alanine metabolism